Bile acid metabolism in Campylobacter jejuni subsp jejuni H22082
Subsystem of AGORA2 Campylobacter jejuni subsp jejuni H22082, a genome-scale metabolic model of Campylobacter jejuni subsp jejuni H22082, version 2.01. It holds 3 reactions and 1 gene.

reaction | equation | compartment | EC | gene rule | PMID
Glycodeoxycholate hydrolysis by bile salt hydrolase (EC 3.5.1.24), periplasmatic | Glycodeoxycholic Acid + Water → deoxycholic acid + Glycine + proton | periplasm | - | - | -
rxn03289 | 3alpha,7alpha,12alpha,24-Tetrahydroxy-5beta-cholestanoyl-CoA + Nicotinamide adenine dinucleotide ⇌ 3alpha,7alpha,12alpha-trihydroxy-24-oxo-5beta-cholestan-26-oyl-CoA(4-) + proton + Nicotinamide adenine dinucleotide - reduced | cytosol | - | WP_002858316.1 | -
Taurodeoxycholate hydrolysis by bile salt hydrolase (EC 3.5.1.24), periplasmatic | Water + Taurodeoxycholic acid → deoxycholic acid + Taurine | periplasm | - | - | -